Folate metabolism in Streptococcus agalactiae FSL F2 338
Subsystem of AGORA2 Streptococcus agalactiae FSL F2 338, a genome-scale metabolic model of Streptococcus agalactiae FSL F2 338, version 2.01. It holds 29 reactions and 29 genes.

1. 4-amino-4-deoxychorismate synthase (ADCS), EC 2.6.1.85
   chorismate + L-glutamine -> 4-amino-4-deoxychorismate + L-glutamate  (cytosol)
   Genes: 1154803.3.1798_21.peg or 1154803.3.246_22.peg

2. 4-aminobenzoate synthase (ADCL), EC 4.1.3.38
   4-amino-4-deoxychorismate -> 4-Aminobenzoate + H+ + Pyruvate  (cytosol)
   Genes: 1154803.3.246_22.peg

3. dihydropteroate synthase (DHPS), EC 2.5.1.15
   2-Amino-4-hydroxy-6-hydroxymethyl-7,8-dihydropteridine + 4-Aminobenzoate -> Dihydropteroate + H2O  (cytosol)
   Genes: (SAG0045_RS0102915 or folP) or aroA

4. dihydrofolate synthase (DHFS), EC 6.3.2.12
   ATP + Dihydropteroate + L-glutamate -> ADP + 7,8-Dihydrofolate + H+ + phosphate  (cytosol)
   Genes: 1154803.3.556_11_19.peg

5. dihydrofolate reductase (DHFOR2), EC 1.5.1.3
   7,8-Dihydrofolate + NADP+ <-> Folate + NADPH  (cytosol)
   Genes: QOR44_RS06445 or SAG0045_RS0108735 or WP_017766789.1

6. Dihydrofolate Reductase (DHFR), EC 1.5.1.3
   7,8-Dihydrofolate + H+ + NADPH <-> NADP+ + 5,6,7,8-Tetrahydrofolate  (cytosol)
   Genes: 1154803.3.1687_12.peg

7. 5-Formyltetrahydrofolate:L-glutamate N-formiminotransferase (5MTHFGLUNFT)
   5-formyltetrahydrofolate(2-) + L-glutamate <-> H+ + N-Formyl-L-glutamate + 5,6,7,8-Tetrahydrofolate  (cytosol)
   Genes: fmt or SAG0045_RS0100205

8. TetrahydrofolateL-glutamate gamma-ligase (ADP-forming) (FPGS_tm), EC 6.3.2.17
   ATP + L-glutamate + 5,6,7,8-Tetrahydrofolate -> ADP + H+ + phosphate + Tetrahydrofolyl-[Glu](2)  (cytosol)
   Genes: 1154803.3.556_11_19.peg

9. Formate-Tetrahydrofolate Ligase (FTHFL), EC 6.3.2.17
   ATP + Formate + 5,6,7,8-Tetrahydrofolate -> 10-Formyltetrahydrofolate + ADP + phosphate  (cytosol)
   Genes: WP_000845314.1 or SAG0045_RS0100060

10. Folylpolyglutamate Synthetase (10Fthf) (FPGS7), EC 6.3.2.17
   10-Formyltetrahydrofolate + ATP + 4 L-glutamate -> 10-formyltetrahydrofolate-[Glu](5) + ADP + 3 H2O + H+ + phosphate  (cytosol)
   Genes: SAG0045_RS0102925 and (WP_000222118.1 or SAG0045_RS0102925)

11. Methenyltetrahydrofolate Cyclohydrolase (MTHFC), EC 3.5.4.9
   H2O + 5,10-Methenyltetrahydrofolate <-> 10-Formyltetrahydrofolate + H+  (cytosol)
   Genes: (WP_000845314.1 or SAG0045_RS0100060) or (SAG0045_RS0109125 and SAG0045_RS0109125)

12. Glutamate formiminotransferase (EC 2.1.2.5) @ Glutamate formyltransferase (GLUFORT)
   5-Formiminotetrahydrofolate + L-glutamate <-> N-Formimidoyl-L-glutamate + H+ + 5,6,7,8-Tetrahydrofolate  (cytosol)
   Genes: SAG0045_RS0100205 or fmt

13. Glycine Cleavage System (GLYCL), EC 2.1.2.10
   Glycine + NAD+ + 5,6,7,8-Tetrahydrofolate -> CO2 + 5,10-Methylenetetrahydrofolate + NADH + Ammonium  (cytosol)
   Genes: SAG0045_RS0106200 or WP_000717515.1

14. methylenetetrahydrofolate reductase NADPH2 (METFR), EC 1.5.1.20
   5-Methyltetrahydrofolate + NADP+ <-> 2 H+ + 5,10-Methylenetetrahydrofolate + NADPH  (cytosol)
   Genes: SAG0045_RS0100625

15. Methylenetetrahydrofolate Dehydrogenase (NADP) (MTHFD), EC 1.5.1.5
   5,10-Methylenetetrahydrofolate + NADP+ <-> 5,10-Methenyltetrahydrofolate + NADPH  (cytosol)
   Genes: SAG0045_RS0109125 and SAG0045_RS0109125

16. aminomethyltransferase (FOMETR)
   5-formyltetrahydrofolate(2-) + H+ <-> H2O + 5,10-Methenyltetrahydrofolate  (cytosol)
   Genes: SAG0045_RS0106200 or WP_000717515.1

17. rxn03005 (THFHL)
   N2-Formyl-N1-(5-phospho-D-ribosyl)glycinamide + 2 H+ + 5,6,7,8-Tetrahydrofolate <-> N1-(5-Phospho-D-ribosyl)glycinamide + H2O + 5,10-Methenyltetrahydrofolate  (cytosol)
   Genes: WP_000717515.1 or SAG0045_RS0106200

18. dihydropteroate synthase (FOLD3), EC 2.5.1.15
   2-Amino-4-hydroxy-6-hydroxymethyl-7,8-dihydropteridine diphosphate + 4-Aminobenzoate -> Dihydropteroate + Diphosphate  (cytosol)
   Genes: 1154803.3.554.peg

19. alkaline phosphatase (Dihydroneopterin) (AKP1), EC 3.1.3.1
   7,8-dihydroneopterin 3-triphosphate(4-) + 3 H2O -> Dihydroneopterin + 2 H+ + 3 phosphate  (cytosol)
   Genes: QOR44_RS06790

20. dihydroneopterin aldolase (DHNPA), EC 4.1.2.25
   Dihydroneopterin -> 2-Amino-4-hydroxy-6-hydroxymethyl-7,8-dihydropteridine + glycolaldehyde  (cytosol)
   Genes: 1154803.3.553_7.peg

21. 2-amino-4-hydroxy-6-hydroxymethyldihydropteridine diphosphokinase (HPPK), EC 2.7.6.3
   2-Amino-4-hydroxy-6-hydroxymethyl-7,8-dihydropteridine + ATP -> 2-Amino-4-hydroxy-6-hydroxymethyl-7,8-dihydropteridine diphosphate + AMP + H+  (cytosol)
   Genes: 1154803.3.552.peg

22. Meso-diaminopimelate D-dehydrogenase (DAPMDH), EC 1.4.1.16
   meso-2,6-Diaminoheptanedioate + H2O + NADP+ <-> H+ + L-2-Amino-6-oxopimelate + NADPH + Ammonium  (cytosol)
   Genes: WP_000200441.1 or WP_000647008.1

23. Dihydroneopterin triphosphate pyrophosphatase (DNTPPA), EC 3.6.1.-
   7,8-dihydroneopterin 3-triphosphate(4-) + H2O -> Dihydroneopterin monophosphate + H+ + Diphosphate  (cytosol)

24. Dihydroneopterin monophosphate dephosphorylase (DNMPPA), EC 3.6.1.-
   Dihydroneopterin monophosphate + H2O -> Dihydroneopterin + phosphate  (cytosol)

25. 5-Formethyltetrahydrofolate Cyclo-Ligase (FTHFCL), EC 6.3.3.2
   5-formyltetrahydrofolate(2-) + ATP -> ADP + 5,10-Methenyltetrahydrofolate + phosphate  (cytosol)
   Genes: QOR44_RS02240 or SAG0045_RS0107890

26. GTP 7, 8-8, 9-Dihydrolase (r0120), EC 3.5.4.16
   GTP + H2O -> Formamidopyrimidine nucleoside triphosphate  (cytosol)
   Genes: SAG0045_RS0102920

27. Formamidopyrimidine Nucleoside Triphosphate 7, 8-8, 9-Dihydrolase (r0775), EC 3.5.4.16
   Formamidopyrimidine nucleoside triphosphate + H2O -> 2,5-Diaminopyrimidine nucleoside triphosphate + Formate + H+  (cytosol)
   Genes: SAG0045_RS0102920

28. GTP 7, 8-8, 9-Dihydrolase (r0777), EC 3.5.4.16
   2,5-Diaminopyrimidine nucleoside triphosphate -> 2,5-Diamino-6-(5-triphosphoryl-3,4-trihydroxy-2-oxopentyl)- amino-4-oxopyrimidine  (cytosol)
   Genes: SAG0045_RS0102920

29. 2-Amino-4-Hydroxy-6- (Erythro-1, 2, 3-Trihydroxypropyl) Dihydropteridine Triphosphate 7, 8-8, 9-Dihydrolase (r0708), EC 3.5.4.16
   7,8-dihydroneopterin 3-triphosphate(4-) + H2O -> 2,5-Diamino-6-(5-triphosphoryl-3,4-trihydroxy-2-oxopentyl)- amino-4-oxopyrimidine  (cytosol)
   Genes: SAG0045_RS0102920

Genes: fmt, SAG0045_RS0100205, 1154803.3.246_22.peg, 1154803.3.1798_21.peg, QOR44_RS06790, WP_000200441.1, WP_000647008.1, QOR44_RS06445, SAG0045_RS0108735, WP_017766789.1, 1154803.3.1687_12.peg, 1154803.3.556_11_19.peg, 1154803.3.553_7.peg, SAG0045_RS0102915, folP, aroA, 1154803.3.554.peg, SAG0045_RS0106200, WP_000717515.1, SAG0045_RS0102925, WP_000222118.1, QOR44_RS02240, SAG0045_RS0107890, WP_000845314.1, SAG0045_RS0100060, 1154803.3.552.peg, SAG0045_RS0100625, SAG0045_RS0109125, SAG0045_RS0102920